One subsystem of Path2Models BMID000000140288, a genome-scale metabolic model of Mesorhizobium sp. (strain BNC1): 9 reactions and 19 genes.
The model assigns no subsystems; reactions are grouped by the KEGG pathway of their KEGG reaction, so a group may be only a fragment of its pathway. Arrows are two-way because the pipeline did not curate directions.

- 2 H(+) + 3 H2O + 3 NADP(+) + hydrogen selenide ⇌ 5 H(+) + selenous acid + 3 NADPH in the intracellular. Hydrogen selenide:NADP+ oxidoreductase (EC 1.8.1.2, 1.8.1.9), encoded by Meso_2112. KEGG R03596.
- H(+) + selenous acid + 4 glutathione ⇌ glutathione disulfide(2-) + 3 H2O + selenodiglutathione(2-) in the intracellular. R09367, no gene assigned. KEGG R09367.
- H(+) + L-alanine zwitterion + an oxidized electron acceptor + hydrogen selenide ⇌ AH2 + L-selenocysteine zwitterion in the intracellular. L-selenocysteine selenide-lyase (L-alanine-forming) (EC 4.4.1.16), encoded by Meso_1778 or MetaCyc_GI09_1807_MONOMER. KEGG R03599.
- 2 H(+) + selenic acid + ATP ⇌ 2 H(+) + diphosphate(3-) + adenosine 5'-phosphoselenate in the intracellular. ATP:selenate adenylyltransferase (EC 2.7.7.4), encoded by Meso_0833 or Meso_0834 or MetaCyc_GI09_841_MONOMER. KEGG R04929.
- diphosphate(3-) + AMP + Sem-tRNA(Met) ⇌ L-selenomethionine + ATP + tRNA(Met) in the intracellular. Selenomethionine:tRNAMet ligase (AMP-forming) (EC 6.1.1.10), encoded by Meso_1583. KEGG R04773.
- 5 H(+) + L-selenomethionine + tetrahydropteroyltri-L-glutamate(4-) ⇌ 5 H(+) + selenohomocysteine + 5-methyltetrahydropteroyltri-L-glutamate(4-) in the intracellular. 5-methyltetrahydropteroyltri-L-glutamate:L-selenohomocysteine Se-methyltransferase (EC 2.1.1.13, 2.1.1.14), encoded by Meso_0328 or Meso_2698 or Meso_2701 or MetaCyc_GI09_2746_MONOMER. KEGG R09365.
- 2 H(+) + NH4(+) + pyruvate + selenohomocysteine ⇌ 2 H(+) + L-selenocystathionine + H2O in the intracellular. Selenocystathionine L-homocysteine-lyase (deaminating) (EC 4.4.1.8), encoded by Meso_1112 or Meso_2364 or Meso_2643 or Meso_3629 or Meso_3736 or MetaCyc_GI09_1130_MONOMER or MetaCyc_GI09_2402_MONOMER or MetaCyc_GI09_3692_MONOMER. KEGG R04941.
- H2O + Se-methyl-L-selenocysteine zwitterion ⇌ NH4(+) + pyruvate + methylselenol in the intracellular. Se-methyl-L-selenocysteine methaneselenol-lyase (deaminating; pyruvate-forming) (EC 4.4.1.16), encoded by Meso_1778. KEGG R09366.
- 2 H2O + 2 NADP(+) + methylselenol ⇌ 2 H(+) + Methylselenic acid + 2 NADPH in the intracellular. methaneselenol:NADP+ oxidoreductase (EC 1.8.1.9), encoded by Meso_2112. KEGG R09372.

Genes: Meso_2112, Meso_1583, Meso_1778, MetaCyc_GI09_1807_MONOMER, Meso_0833, Meso_0834, MetaCyc_GI09_841_MONOMER, Meso_1112, Meso_2364, Meso_2643, Meso_3629, Meso_3736, MetaCyc_GI09_1130_MONOMER, MetaCyc_GI09_2402_MONOMER, MetaCyc_GI09_3692_MONOMER, Meso_0328, Meso_2698, Meso_2701, MetaCyc_GI09_2746_MONOMER

Subsystem: Selenocompound metabolism